m-cresol degradation in an organism or community that the file does not name
Subsystem of Prokaryote_Universal (emmamglass/reconstructor), a genome-scale metabolic model of an organism or community that the file does not name. It holds 3 reactions.
The model file names no subsystems; reactions are grouped by the subsystem or pathway that their identifiers have in BiGG, VMH, KEGG or MetaCyc, so a group may be only a fragment of its pathway.

- NAD + 3-Hydroxybenzyl alcohol <-> NADH + H+ + 3-Hydroxybenzaldehyde in the cytosol. 3-hydroxybenzyl-alcohol dehydrogenase (NAD+) (EC 1.1.1.-, 1.1.1.90), no gene assigned.
- NAD + 3-Hydroxybenzyl alcohol <-> NADH + H+ + 3-Hydroxybenzaldehyde in the cytosol. Aryl-Alcohol Dehydrogenase (EC 1.1.1.-, 1.1.1.90), no gene assigned.
- NAD + 3-Hydroxybenzyl alcohol <-> NADH + H+ + 3-Hydroxybenzaldehyde in the cytosol. Aryl-Alcohol Dehydrogenase (EC 1.1.1.-, 1.1.1.90), no gene assigned.